PWY-6151-GS in an organism or community that the file does not name
Subsystem of GCA_000024265.1 (dienerlab/2026_strain_course), a genome-scale metabolic model of an organism or community that the file does not name. It holds 4 reactions and 1 gene.

1. 5-Methyltetrahydropteroyltri-L-glutamate:L-homocysteine S-methyltransferase, EC 2.1.1.14
   Homocysteine + 5-Methyltetrahydropteroyltri-L-glutamate -> L-Methionine + Tetrahydropteroyltri-L-glutamate  (cytosol)

2. ATP:L-methionine S-adenosyltransferase, EC 2.5.1.6
   H2O + ATP + L-Methionine -> PPi + Phosphate + H+ + S-Adenosyl-L-methionine  (cytosol)
   Genes: CP001726_1_1304

3. 5-methyltetrahydropteroyltri-L-glutamate:L-selenohomocysteine Se-methyltransferase, EC 2.1.1.14
   5-Methyltetrahydropteroyltri-L-glutamate + Selenohomocysteine <-> Tetrahydropteroyltri-L-glutamate + Selenomethionine  (cytosol)

4. ATP:L-selenomethione S-adenosyltransferase, EC 2.5.1.6
   H2O + ATP + Selenomethionine -> PPi + Phosphate + H+ + Se-Adenosylselenomethionine  (cytosol)
   Genes: CP001726_1_1304